Cardiolipin Biosynthesis CL(18:2(9Z,12Z)/20:2(11Z,14Z)/18:2(9Z,12Z)/14:0) (SMP0657901)

Organism: Rattus norvegicus
Category: Metabolite Pathway / Metabolic
Propagated by homology from SMP0217989

Description
Cardiolipin (CL) is an important component of the inner mitochondrial membrane where it constitutes about 20% of the total lipid composition. It is essential for the optimal function of numerous enzymes that are involved in mitochondrial energy metabolism (Wikipedia). Cardiolipin biosynthesis occurs mainly in the mitochondria, but there also exists an alternative synthesis route for CDP-diacylglycerol that takes place in the endoplasmic reticulum. This second route may supplement this pathway. All membrane-localized enzymes are coloured dark green in the image. First, dihydroxyacetone phosphate (or glycerone phosphate) from glycolysis is used by the cytosolic enzyme glycerol-3-phosphate dehydrogenase [NAD(+)] to synthesize sn-glycerol 3-phosphate. Second, the mitochondrial outer membrane enzyme glycerol-3-phosphate acyltransferase esterifies an acyl-group to the sn-1 position of sn-glycerol 3-phosphate to form 1-acyl-sn-glycerol 3-phosphate (lysophosphatidic acid or LPA). Third, the enzyme 1-acyl-sn-glycerol-3-phosphate acyltransferase converts LPA into phosphatidic acid (PA or 1,2-diacyl-sn-glycerol 3-phosphate) by esterifying an acyl-group to the sn-2 position of the glycerol backbone. PA is then transferred to the inner mitochondrial membrane to continue cardiolipin synthesis. Fourth, magnesium-dependent phosphatidate cytidylyltransferase catalyzes the conversion of PA into CDP-diacylglycerol. Fifth, CDP-diacylglycerol--glycerol-3-phosphate 3-phosphatidyltransferase synthesizes phosphatidylglycerophosphate (PGP). Sixth, phosphatidylglycerophosphatase and protein-tyrosine phosphatase dephosphorylates PGP to form phosphatidylglycerol (PG). Last, cardiolipin synthase catalyzes the synthesis of cardiolipin by transferring a phosphatidyl group from a second CDP-diacylglycerol to PG. It requires a divalent metal cation cofactor.

References
PMID 15057822, PMID 22673903, PMID 15489334, PMID 15632090